Triacylglycerol Degradation TG(22:0/20:0/18:2(9Z,12Z)) (SMP0013995, PW014859)

Organism: Arabidopsis thaliana
Category: Metabolite Pathway / Metabolic

Description:
In higher plants, the primary seed storage reserve is triacylglycerol rather than carbohydrates. Thus, triacylglycerol degradation is an important pathway from which plants obtain energy for growth. First, triacylglycerol lipase, an enzyme localized to the oil body (storage vacuole) membrane, catalyzes the conversion of a triglyceride into a 1,2-diglyceride. Second, the predicted enzyme diglyceride lipase (coloured orange in the image) is theorized to catalyze the conversion of a 1,2-diglyceride iinto a 2-acylglycerol. Third, a 2-acylglycerol is spontaneously converted into a 1-monoglyceride. Fourth, acylhydrolase catalyzes the conversion of a 1-monoglyceride into glycerol. Fifth, glycerol kinase catalyzes the conversion of glycerol into glycerol 3-phosphate. Sixth, glycerol-3-phosphate dehydrogenase (coloured dark green in the image), localized to the mitochondrial inner membrane, catalyzes the conversion of glycerol 3-phosphate into glycerone phosphate.

Proteins:
glycerol kinase (NHO1, Q9M8L4); acylhydrolase (DSEL, O49523); glycerol 3-phosphate transporter (?, Z0Z000); glycerol-3-phosphate dehydrogenase (SDP6, Q9SS48); diglyceride lipase (?, Z0Z000); triacylglycerol lipase (SDP1, Q9LZA6)

Metabolites:
Adenosine diphosphate; Adenosine triphosphate; Arachidic acid; Behenic acid; DG(22:0/20:0/0:0); Glycerol; Glycerol 3-phosphate; Glycerone phosphate; Hydrogen Ion; Linoleic acid; MG(0:0/20:0/0:0); MG(20:0/0:0/0:0); TG(22:0/20:0/18:2(9Z,12Z)); Water; an electron-transfer quinone; electron-transfer quinol

Steps:
1. Water + TG(22:0/20:0/18:2(9Z,12Z)) => DG(22:0/20:0/0:0) + Linoleic acid + Hydrogen Ion; enzyme: triacylglycerol lipase (SDP1); EC 3.1.1.3
2. DG(22:0/20:0/0:0) + Water => MG(0:0/20:0/0:0) + Hydrogen Ion + Behenic acid; enzyme: diglyceride lipase (?); EC 3.1.1.34/3.1.1.79
3. MG(0:0/20:0/0:0) => MG(20:0/0:0/0:0); spontaneous
4. Water + MG(20:0/0:0/0:0) => Glycerol + Arachidic acid + Hydrogen Ion; enzyme: acylhydrolase (DSEL); EC 3.1.1.23
5. Glycerol + Adenosine triphosphate <=> Adenosine diphosphate + Hydrogen Ion + Glycerol 3-phosphate; enzyme: glycerol kinase (NHO1); EC 2.7.1.30
6. Transport: Glycerol 3-phosphate [Cytosol] => Glycerol 3-phosphate [Mitochondrial Inner Membrane]; transporter: glycerol 3-phosphate transporter (?)
7. Glycerol 3-phosphate + an electron-transfer quinone => Glycerone phosphate + electron-transfer quinol; enzyme: glycerol-3-phosphate dehydrogenase (SDP6); EC 1.1.5.3

Linked pathways:
diacylglycerol and triacylglycerol biosynthesis via TG(22:0/20:0/18:2(9Z,12Z))

References:
PMID 22303259, PMID 21477884, PMID 14756771, PMID 12586344, PMID 11130712, PMID 27862469, PMID 11130713